A KEGG organism pathway
Organism: Pseudomonas sp. KUIN-1 (Prokaryotes > Bacteria > other Gammaproteobacteria > Pseudomonas)
Genes are placed on KEGG's reference pathway by orthology. The organism may not use every step.

Reaction sequence 1 (genes listed for only part of it):
1. Pyruvate => (R)-2-Methylmalate. Reaction R07399. No gene is listed for this step.
2. (R)-2-Methylmalate <=> 2-Methylmaleate. (R)-2-Methylmalate <=> 2-Methylmaleate + H2O (R03896, EC 4.2.1.35). Catalysed by 3-isopropylmalate/(R)-2-methylmalate dehydratase large subunit: leuC (KUIN1_19670); 3-isopropylmalate/(R)-2-methylmalate dehydratase small subunit: leuD (KUIN1_19680).
3. 2-Methylmaleate <=> D-erythro-3-Methylmalate. 2-Methylmaleate + H2O <=> D-erythro-3-Methylmalate (R03898, EC 4.2.1.35). Catalysed by 3-isopropylmalate/(R)-2-methylmalate dehydratase large subunit: leuC; 3-isopropylmalate/(R)-2-methylmalate dehydratase small subunit: leuD.
4. D-erythro-3-Methylmalate <=> 2-Oxobutanoate. 2-Oxobutanoate + CO2 + NADH + H+ <=> D-erythro-3-Methylmalate + NAD+ (R00994, EC 1.1.1.85). Catalysed by 3-isopropylmalate dehydrogenase: leuB (KUIN1_19690).

Further reactions:
* Pyruvate => (S)-2-Acetolactate. (S)-2-Acetolactate + CO2 <=> 2 Pyruvate (R00226, EC 2.2.1.6). Catalysed by acetolactate synthase I/II/III large subunit: KUIN1_08630; acetolactate synthase I/III small subunit: ilvH (KUIN1_08640).
* Itaconate <=> Itaconyl-CoA. ATP + Itaconate + CoA <=> ADP + Orthophosphate + Itaconyl-CoA (R02404, EC 6.2.1.5). Catalysed by succinyl-CoA synthetase alpha subunit: KUIN1_19970; succinyl-CoA synthetase beta subunit: sucC (KUIN1_19960).
* Itaconyl-CoA <=> Itaconate. Succinyl-CoA + Itaconate <=> Succinate + Itaconyl-CoA (R02407, EC 2.8.3.-). Catalysed by itaconate CoA-transferase: KUIN1_21680.
* (3S)-Citramalyl-CoA <=> Pyruvate. (3S)-Citramalyl-CoA <=> Acetyl-CoA + Pyruvate (R00237, EC 4.1.3.25). Catalysed by (S)-citramalyl-CoA lyase: KUIN1_21640.
* (3S)-Citramalyl-CoA <=> Itaconyl-CoA. (3S)-Citramalyl-CoA <=> Itaconyl-CoA + H2O (R02491, EC 4.2.1.56). Catalysed by itaconyl-CoA hydratase / mesaconyl-C4 CoA hydratase: KUIN1_21650.
* (S)-2-Methylmalate <=> (3S)-Citramalyl-CoA. Succinyl-CoA + (S)-2-Methylmalate <=> Succinate + (3S)-Citramalyl-CoA (R03154, EC 2.8.3.22). Catalysed by itaconate CoA-transferase: KUIN1_21680.

The pathway described above: C5-Branched dibasic acid metabolism - Pseudomonas sp. KUIN-1
KEGG pathway psku00660
Class: Metabolism > Carbohydrate metabolism
